Pentose and glucuronate interconversions - Helicobacter pylori 908
KEGG pathway hpi00040
Organism: Helicobacter pylori 908 (Prokaryotes > Bacteria > Campylobacterota > Helicobacter)
Genes are placed on KEGG's reference pathway by orthology. The organism may not use every step.
Class: Metabolism > Carbohydrate metabolism

Reactions:
D-Glucose 1-phosphate => UDP-glucose. UTP + D-Glucose 1-phosphate <=> Diphosphate + UDP-glucose (R00289, EC 2.7.7.9). Catalysed by UTP--glucose-1-phosphate uridylyltransferase: galU (hp908_0659).
D-Ribulose 5-phosphate <=> D-Xylulose 5-phosphate (R01529, EC 5.1.3.1). Catalysed by ribulose-phosphate 3-epimerase: rpe (hp908_1543).
D-Ribulose 1-phosphate <=> Glycerone phosphate + Glycolaldehyde (R12696, EC 4.1.2.17). Catalysed by L-fuculose-phosphate aldolase: hp908_0123.
